Organism: Homo sapiens
Category: Metabolic

Summary:
A triglyceride (TG, triacylglycerol, TAG, or triacylglyceride) is an ester derived from glycerol and three fatty acids. Triglycerides are the main constituents of body fat in humans and other animals, as well as vegetable fat. They are also present in the blood to enable the bidirectional transference of adipose fat and blood glucose from the liver, and are a major component of human skin oils. (Wikipedia) De novo biosynthesis of triglycerides is also known as the phosphatidic acid pathway, and it is mainly associated with the liver and adipose tissue. All membrane-localized enzymes are coloured dark green in the image. First, dihydroxyacetone phosphate (or glycerone phosphate) from glycolysis is used by the cytosolic enzyme glycerol-3-phosphate dehydrogenase [NAD(+)] to synthesize sn-glycerol 3-phosphate. Second, the mitochondrial outer membrane enzyme glycerol-3-phosphate acyltransferase esterifies an acyl-group to the sn-1 position of sn-glycerol 3-phosphate to form 1-acyl-sn-glycerol 3-phosphate (lysophosphatidic acid or LPA). The next three steps are localized to the endoplasmic reticulum membrane. The enzyme 1-acyl-sn-glycerol-3-phosphate acyltransferase converts LPA into phosphatidic acid (1,2-diacyl-sn-glycerol 3-phosphate) by esterifying an acyl-group to the sn-2 position of the glycerol backbone. Next, magnesium-dependent phosphatidate phosphatase catalyzes the conversion of phosphatidic acid into diacylglycerol. Last, the enzyme diacylglycerol O-acyltransferase synthesizes triacylglycerol from diacylglycerol and a fatty acyl-CoA.

Proteins:
Glycerol-3-phosphate acyltransferase 1, mitochondrial (GPAM, Q9HCL2); Glycerol-3-phosphate dehydrogenase [NAD(+)], cytoplasmic (GPD1, P21695); 1-acyl-sn-glycerol-3-phosphate acyltransferase alpha (AGPAT1, Q99943); Diacylglycerol O-acyltransferase 1 (DGAT1, O75907); Phosphatidate phosphatase LPIN1 (LPIN1, Q14693)

Metabolites:
Adrenoyl-CoA; Coenzyme A; DG(16:1(9Z)/20:3(8Z,11Z,14Z)/0:0); Dihomo-gamma-Linolenoyl-CoA; Dihydroxyacetone phosphate; Glycerol 3-phosphate; Hydrogen Ion; LPA(16:1(9Z)/0:0); NAD; NADH; PA(16:1(9Z)/20:3(8Z,11Z,14Z)); Palmitoleyl-CoA; Phosphate; TG(16:1(9Z)/20:3(8Z,11Z,14Z)/22:4(7Z,10Z,13Z,16Z)); Water

Reactions and transport:
1. NADH + Dihydroxyacetone phosphate + Hydrogen Ion => NAD + Glycerol 3-phosphate; catalysed by Glycerol-3-phosphate dehydrogenase [NAD(+)], cytoplasmic (GPD1)
2. Palmitoleyl-CoA + Glycerol 3-phosphate => Coenzyme A + LPA(16:1(9Z)/0:0); catalysed by Glycerol-3-phosphate acyltransferase 1, mitochondrial (GPAM)
3. LPA(16:1(9Z)/0:0) + Dihomo-gamma-Linolenoyl-CoA => Coenzyme A + PA(16:1(9Z)/20:3(8Z,11Z,14Z)); catalysed by 1-acyl-sn-glycerol-3-phosphate acyltransferase alpha (AGPAT1)
4. Water + PA(16:1(9Z)/20:3(8Z,11Z,14Z)) => Phosphate + DG(16:1(9Z)/20:3(8Z,11Z,14Z)/0:0); catalysed by Phosphatidate phosphatase LPIN1 (LPIN1)
5. DG(16:1(9Z)/20:3(8Z,11Z,14Z)/0:0) + Adrenoyl-CoA => Coenzyme A + TG(16:1(9Z)/20:3(8Z,11Z,14Z)/22:4(7Z,10Z,13Z,16Z)); catalysed by Diacylglycerol O-acyltransferase 1 (DGAT1)

Linked pathways:
Glycolysis via Dihydroxyacetone phosphate

References:
PMID 18238778, PMID 21873652, PMID 16214399, PMID 8944226, PMID 24549054, PMID 7772607, PMID 14702039, PMID 17974005

Pathway: De Novo Triacylglycerol Biosynthesis TG(16:1(9Z)/20:3(8Z,11Z,14Z)/22:4(7Z,10Z,13Z,16Z)) (SMP0032904, PW033804)